Lysine degradation in an organism or community that the file does not name
Subsystem of bin9.mdl (vicru93/Community-scale-metabolic-modelling-in-AD), a genome-scale metabolic model of an organism or community that the file does not name. It holds 3 reactions and 3 genes.
The model file names no subsystems; reactions are grouped by the subsystem or pathway that their identifiers have in BiGG, VMH, KEGG or MetaCyc, so a group may be only a fragment of its pathway.

1. L-lysine carboxy-lyase (cadaverine-forming), EC 4.1.1.18
   L-Lysine + H+ -> CO2 + Cadaverine  (cytosol)
   Genes: bin9_IDBA_re-assembly_contigs.fa_assembly.RAST.CDS.661

2. Butanoyl-CoA:acetoacetate CoA-transferase, EC 2.8.3.9
   Butyrate + Acetoacetyl-CoA -> Butyryl-CoA + Acetoacetate  (cytosol)
   Genes: bin9_IDBA_re-assembly_contigs.fa_assembly.RAST.CDS.1089_mRNA and bin9_IDBA_re-assembly_contigs.fa_assembly.RAST.CDS.1089

3. 6-Amino-2-oxohexanoate cyclation
   2-Oxo-6-aminocaproate -> H2O + H+ + delta1-Piperideine-2-carboxylate  (cytosol)

Genes: bin9_IDBA_re-assembly_contigs.fa_assembly.RAST.CDS.661, bin9_IDBA_re-assembly_contigs.fa_assembly.RAST.CDS.1089_mRNA, bin9_IDBA_re-assembly_contigs.fa_assembly.RAST.CDS.1089